Phosphatidylcholine Biosynthesis PC(24:0/20:5(5Z,8Z,11Z,14Z,17Z)) (SMP0150499, PW152168)

Organism: Bos taurus
Category: Metabolite Pathway / Metabolic
Propagated by homology from SMP0015017

Reactions among these elements
1. Ethanolamine + Adenosine triphosphate => O-Phosphoethanolamine + Adenosine diphosphate + Hydrogen Ion; enzyme: Choline/ethanolamine kinase
2. Cytidine triphosphate + O-Phosphoethanolamine => Pyrophosphate + CDP-ethanolamine; enzyme: Ethanolamine-phosphate cytidylyltransferase (PCYT2)
3. CDP-ethanolamine + DG(24:0/20:5(5Z,8Z,11Z,14Z,17Z)/0:0) => Cytidine monophosphate + PE(24:0/20:5(5Z,8Z,11Z,14Z,17Z)); enzyme: Choline/ethanolaminephosphotransferase
4. S-Adenosylmethionine + PE(24:0/20:5(5Z,8Z,11Z,14Z,17Z)) => S-Adenosylhomocysteine + PE-NMe(24:0/20:5(5Z,8Z,11Z,14Z,17Z)); enzyme: Phosphatidylethanolamine N-methyltransferase
5. PE-NMe(24:0/20:5(5Z,8Z,11Z,14Z,17Z)) + S-Adenosylmethionine => PE-NMe2(24:0/20:5(5Z,8Z,11Z,14Z,17Z)) + S-Adenosylhomocysteine; enzyme: Phosphatidylethanolamine N-methyltransferase
6. S-Adenosylmethionine + PE-NMe2(24:0/20:5(5Z,8Z,11Z,14Z,17Z)) => S-Adenosylhomocysteine + PC(24:0/20:5(5Z,8Z,11Z,14Z,17Z)); enzyme: Phosphatidylethanolamine N-methyltransferase
7. Choline + Adenosine triphosphate => Phosphorylcholine + Adenosine diphosphate; enzyme: Choline/ethanolamine kinase
8. Phosphorylcholine + Cytidine triphosphate + Hydrogen Ion => CDP-Choline + Pyrophosphate; enzyme: Choline-phosphate cytidylyltransferase (PCYT2)
9. CDP-Choline + DG(24:0/20:5(5Z,8Z,11Z,14Z,17Z)/0:0) => Cytidine monophosphate + Hydrogen Ion + PC(24:0/20:5(5Z,8Z,11Z,14Z,17Z)); enzyme: Choline/ethanolaminephosphotransferase
10. Phosphorylcholine => CDP-Choline; enzyme: Choline-phosphate cytidylyltransferase A (PCYT2)
11. PS(24:0/20:5(5Z,8Z,11Z,14Z,17Z)) => PE(24:0/20:5(5Z,8Z,11Z,14Z,17Z)) + Carbon dioxide; enzyme: Phosphatidylserine decarboxylase

Proteins
Ethanolamine-phosphate cytidylyltransferase (PCYT2, Q5EA75); Phosphatidylethanolamine N-methyltransferase (PEMT, Q7YRH6); Choline-phosphate cytidylyltransferase; Choline/ethanolamine kinase; Choline/EthanolaminePhosphoTransferase

Genes in the diagram
CHKA, CHPT1

Metabolites
Adenosine diphosphate; Adenosine triphosphate; Carbon dioxide; CDP-Choline; CDP-ethanolamine; Choline; Cytidine monophosphate; Cytidine triphosphate; DG(24:0/20:5(5Z,8Z,11Z,14Z,17Z)/0:0); Ethanolamine; Hydrogen Ion; O-Phosphoethanolamine; PC(24:0/20:5(5Z,8Z,11Z,14Z,17Z)); PE(24:0/20:5(5Z,8Z,11Z,14Z,17Z)); PE-NMe(24:0/20:5(5Z,8Z,11Z,14Z,17Z)); PE-NMe2(24:0/20:5(5Z,8Z,11Z,14Z,17Z)); Phosphorylcholine; PS(24:0/20:5(5Z,8Z,11Z,14Z,17Z)); Pyrophosphate; S-Adenosylhomocysteine; S-Adenosylmethionine

Summary
Phosphatidylcholines (PC) are a class of phospholipids that incorporate a phosphocholine headgroup into a diacylglycerol backbone. They are the most abundant phospholipid in eukaryotic cell membranes and has both structural and signalling roles. In eukaryotes, there exist two phosphatidylcholine biosynthesis pathways: the Kennedy pathway and the methylation pathway. The Kennedy pathway begins with the direct phosphorylation of free choline into phosphocholine followed by conversion into CDP-choline and subsequently phosphatidylcholine. It is the major synthesis route in animals. The methylation pathway involves the 3 successive methylations of phosphatidylethanolamine to form phosphatidylcholine. The first reaction of the Kennedy pathway involves the cytosol-localized enzyme choline/ethanolamine kinase catalyzing the conversion of choline into phosphocholine. Second, choline-phosphate cytidylyltransferase, localized to the endoplasmic reticulum membrane, catalyzes the conversion of phosphocholine to CDP-choline. Last, choline/ethanolaminephosphotransferase catalyzes phosphatidylcholine biosynthesis from CDP-choline. It requires either magnesium or manganese ions as cofactors. A parallel Kennedy pathway forms phosphatidylethanolamine from ethanolamine - the only difference being a different enzyme, ethanolamine-phosphate cytidylyltransferase, catalyzing the second step. Phosphatidylethanolamine is also synthesized from phosphatidylserine in the mitochondrial membrane by phosphatidylserine decarboxylase. Phosphatidylethanolamine funnels into the methylation pathway in which phosphatidylethanolamine N-methyltransferase (PEMT) then catalyzes three sequential N-methylation steps to convert phosphatidylethanolamine to phosphatidylcholine. PEMT uses S-adenosyl-L-methionine as a methyl donor.

References
PMID 16305752, PMID 19393038, PMID 6859873